GCF_964251365.1 (pascalaldo/bigg_models_data): Carbohydrate Metabolism
Organism: an organism or community that the file does not name
8 reactions and 9 genes.
The model file names no subsystems; reactions are grouped by the subsystem or pathway that their identifiers have in BiGG, VMH, KEGG or MetaCyc, so a group may be only a fragment of its pathway.

1. 6-phospho-beta-galactosidase (6PGALSZ_1)
   H2O + Lactose-6-phosphate <=> D-Galactose 6-phosphate + Beta-D-Glucose  (cytosol)
   Genes: CLOINNGCF_964251365_04620

2. Arbutin 6-phosphate glucohydrolase (AB6PGH_1)
   Arbutin 6-phosphate + H2O => Beta D glucose 6 phosphate + Hydroquinone  (cytosol)
   Genes: CLOINNGCF_964251365_07770

3. Arabino-3-hexulose-6-P Isomerase (AH6PI)
   D-Fructose 6-phosphate => Arabino-3-hexulose-6-P  (cytosol)
   Genes: CLOINNGCF_964251365_16650
   MetaNetX MNXR95621

4. Ribulose-5-P Synthetase (RU5PS)
   Arabino-3-hexulose-6-P => Formaldehyde + D-Ribulose 5-phosphate  (cytosol)
   Genes: CLOINNGCF_964251365_11225
   MetaNetX MNXR104115

5. N-acetyl-D-mannosamine kinase (AMANK_1)
   N-Acetyl-D-mannosamine + ATP => N-Acetyl-D-mannosamine 6-phosphate + ADP + H+  (cytosol)
   Genes: CLOINNGCF_964251365_15880

6. Aldose 1-epimerase (GalMr), EC 5.1.3.3
   Alpha D-glucose <=> D-Glucose  (cytosol)
   Genes: CLOINNGCF_964251365_16360
   MetaNetX MNXR137960

7. Phosphoglycolate phosphatase (PGLYCP_1)
   2-Phosphoglycolate + H2O => Glycolate + Phosphate  (cytosol)
   Genes: CLOINNGCF_964251365_05290 or CLOINNGCF_964251365_17725

8. Ribokinase reversible (RBK2)
   ATP + D-Ribose => ADP + Alpha-D-Ribose 5-phosphate + H+  (cytosol)
   Genes: CLOINNGCF_964251365_03375